Propanoate metabolism in Staphylococcus aureus subsp aureus str Newman
Subsystem of AGORA2 Staphylococcus aureus subsp aureus str Newman, a genome-scale metabolic model of Staphylococcus aureus subsp aureus str Newman, version 2.01. It holds 5 reactions and 7 genes.

reaction | equation | compartment | EC | gene rule | PMID
AACOAT: Acetoacetyl Coenzyme A:Acetate Coa-Transferase | Acetoacetate + ATP + Coenzyme A => Acetoacetyl-CoA + AMP + Diphosphate | cytosol | 6.2.1.16 | unknown gene and (CNH35_RS00700 or CNH35_RS03200 or CNH35_RS00955) | -
OBTFL: 2-Oxobutanoate formate lyase | 2-Oxobutanoate + Coenzyme A => Formate + Propanoyl-CoA | cytosol | 2.3.1.54 | CNH35_RS00905 | -
PTA2: Phosphate acetyltransferase | hydrogenphosphate + Propanoyl-CoA => Coenzyme A + Propanoyl phosphate | cytosol | 2.3.1.8 | CNH35_RS03270 | -
PPAKr: Propionate kinase | ADP + Propanoyl phosphate <=> ATP + Propionate | cytosol | 2.7.2.1 | CNH35_RS09150 | -
ACCOAL: Acetate Coenzyme A Ligase (ADP-Forming) | ATP + Coenzyme A + Propionate => ADP + hydrogenphosphate + Propanoyl-CoA | cytosol | 6.2.1.13 | unknown gene and CNH35_RS09285 | -